Ether lipid metabolism - Enterobacter sp. Crenshaw
KEGG pathway entc00565
Organism: Enterobacter sp. Crenshaw (Prokaryotes > Bacteria > Enterobacteria > Enterobacter)
Derived from the reference map by orthology, which does not show that the pathway is active here.
Only part of this genome's gene assignments is listed here.
Class: Metabolism > Lipid metabolism

Reactions
- O-1-Alk-1-enyl-2-acyl-sn-glycero-3-phosphoethanolamine => 1-(1-Alkenyl)-sn-glycero-3-phosphoethanolamine. O-1-Alk-1-enyl-2-acyl-sn-glycero-3-phosphoethanolamine + H2O <=> 1-(1-Alkenyl)-sn-glycero-3-phosphoethanolamine + Carboxylate (R07379, EC 3.1.1.4). Catalysed by phospholipase A1/A2: pldA (NWV12_21085).
- 1-Radyl-2-acyl-sn-glycero-3-phosphocholine => 1-Organyl-2-lyso-sn-glycero-3-phosphocholine. 1-Radyl-2-acyl-sn-glycero-3-phosphocholine + H2O <=> 1-Organyl-2-lyso-sn-glycero-3-phosphocholine + Carboxylate (R07387, EC 3.1.1.4). Catalysed by phospholipase A1/A2: pldA.
